One subsystem of KBase model GCF_000260985.4, a genome-scale metabolic model of Methylophaga nitratireducenticrescens: 58 reactions and 15 genes.
The model file names no subsystems; reactions are grouped by the subsystem or pathway that their identifiers have in BiGG, VMH, KEGG or MetaCyc, so a group may be only a fragment of its pathway.

1. diacylglycerol kinase (n-C14:1), EC 2.7.1.107
   ATP + 1,2-Diacyl-sn-glycerol ditetradec-7-enoyl <-> ADP + 1,2-ditetradec-7-enoyl-sn-glycerol 3-phosphate  (cytosol)
   Genes: Q7A_RS03355 and Q7A_RS01085 and Q7A_RS09530 and Q7A_RS09695

2. CDP-diacylglycerol synthetase (n-C14:1), EC 2.7.7.41
   CTP + 1,2-ditetradec-7-enoyl-sn-glycerol 3-phosphate <-> PPi + H+ + CDP-1,2-ditetradec-7-enoylglycerol  (cytosol)
   Genes: Q7A_RS05525

3. Phosphatidylglycerol synthase (n-C14:1), EC 2.7.8.5
   Glycerol-3-phosphate + CDP-1,2-ditetradec-7-enoylglycerol <-> CMP + Phosphatidylglycerophosphate ditetradec-7-enoyl  (cytosol)
   Genes: Q7A_RS11590 and Q7A_RS10035

4. phosphatidylglycerol phosphate phosphatase (n-C14:1), EC 3.1.3.27
   H2O + Phosphatidylglycerophosphate ditetradec-7-enoyl -> Phosphate + H+ + Phosphatidylglycerol ditetradec-7-enoyl  (cytosol)
   Genes: Q7A_RS04745

5. Phosphatidylserine syntase (n-C14:1), EC 2.7.8.8
   L-Serine + CDP-1,2-ditetradec-7-enoylglycerol -> CMP + 2 H+ + phosphatidylserine ditetradec-7-enoyl  (cytosol)
   Genes: Q7A_RS09960

6. Phosphatidylserine decarboxylase (n-C14:1), EC 4.1.1.65
   2 H+ + phosphatidylserine ditetradec-7-enoyl <-> CO2 + phosphatidylethanolamine ditetradec-7-enoyl  (cytosol)
   Genes: Q7A_RS12995

7. sn-Glycerol-3-phosphate:NADP+ 2-oxidoreductase, EC 1.1.1.94
   NADP + Glycerol-3-phosphate <-> NADPH + H+ + Glycerone-phosphate  (cytosol)
   Genes: Q7A_RS01550

8. sn-Glycerol-3-phosphate:NAD+ 2-oxidoreductase, EC 1.1.1.8, 1.1.1.94
   NAD + Glycerol-3-phosphate <-> NADH + H+ + Glycerone-phosphate  (cytosol)
   Genes: Q7A_RS01550

9. glycerol-3-phosphate acyltransferase (C18:0), EC 2.3.1.15
   H+ + Glycerol-3-phosphate + Octadecanoyl-ACP -> ACP + 1-octadecanoyl-sn-glycerol 3-phosphate  (cytosol)
   Genes: Q7A_RS01580 and Q7A_RS09830

10. 1-octadecanoyl-sn-glycerol 3-phosphate O-acyltransferase (n-C18:0), EC 2.3.1.51
   2 H+ + Octadecanoyl-ACP + 1-octadecanoyl-sn-glycerol 3-phosphate -> ACP + 1,2-dioctadecanoyl-sn-glycerol 3-phosphate  (cytosol)
   Genes: Q7A_RS02875 and Q7A_RS14565

11. CDP-diacylglycerol synthetase (n-C18:0), EC 2.7.7.41
   CTP + 1,2-dioctadecanoyl-sn-glycerol 3-phosphate <-> PPi + H+ + CDP-1,2-dioctadecanoylglycerol  (cytosol)
   Genes: Q7A_RS05525

12. Phosphatidylserine syntase (n-C18:0), EC 2.7.8.8
   L-Serine + CDP-1,2-dioctadecanoylglycerol -> CMP + 2 H+ + phosphatidylserine dioctadecanoyl  (cytosol)
   Genes: Q7A_RS09960

13. Phosphatidylserine decarboxylase (n-C18:0), EC 4.1.1.65
   2 H+ + phosphatidylserine dioctadecanoyl <-> CO2 + phosphatidylethanolamine dioctadecanoyl  (cytosol)
   Genes: Q7A_RS12995

14. Phosphatidylglycerol synthase (n-C18:0), EC 2.7.8.5
   Glycerol-3-phosphate + CDP-1,2-dioctadecanoylglycerol <-> CMP + Phosphatidylglycerophosphate dioctadecanoyl  (cytosol)
   Genes: Q7A_RS11590 and Q7A_RS10035

15. phosphatidylglycerol phosphate phosphatase (n-C18:0), EC 3.1.3.27
   H2O + Phosphatidylglycerophosphate dioctadecanoyl -> Phosphate + H+ + Phosphatidylglycerol dioctadecanoyl  (cytosol)
   Genes: Q7A_RS04745

16. diacylglycerol kinase (n-C18:0), EC 2.7.1.107
   ATP + 1,2-Diacyl-sn-glycerol dioctadecanoyl <-> ADP + 1,2-dioctadecanoyl-sn-glycerol 3-phosphate  (cytosol)
   Genes: Q7A_RS09695 and Q7A_RS01085 and Q7A_RS09530 and Q7A_RS03355

17. diacylglycerol kinase (n-C18:1), EC 2.7.1.107
   ATP + 1,2-Diacyl-sn-glycerol dioctadec-11-enoyl <-> ADP + 1,2-dioctadec-11-enoyl-sn-glycerol 3-phosphate  (cytosol)
   Genes: Q7A_RS09695 and Q7A_RS01085 and Q7A_RS09530 and Q7A_RS03355

18. CDP-diacylglycerol synthetase (n-C18:1), EC 2.7.7.41
   CTP + 1,2-dioctadec-11-enoyl-sn-glycerol 3-phosphate <-> PPi + H+ + CDP-1,2-dioctadec-11-enoylglycerol  (cytosol)
   Genes: Q7A_RS05525

19. Phosphatidylglycerol synthase (n-C18:1), EC 2.7.8.5
   Glycerol-3-phosphate + CDP-1,2-dioctadec-11-enoylglycerol <-> CMP + Phosphatidylglycerophosphate dioctadec-11-enoyl  (cytosol)
   Genes: Q7A_RS11590 and Q7A_RS10035

20. phosphatidylglycerol phosphate phosphatase (n-C18:1), EC 3.1.3.27
   H2O + Phosphatidylglycerophosphate dioctadec-11-enoyl -> Phosphate + H+ + Phosphatidylglycerol dioctadec-11-enoyl  (cytosol)
   Genes: Q7A_RS04745

21. Phosphatidylserine syntase (n-C18:1), EC 2.7.8.8
   L-Serine + CDP-1,2-dioctadec-11-enoylglycerol -> CMP + 2 H+ + phosphatidylserine dioctadec-11-enoyl  (cytosol)
   Genes: Q7A_RS09960

22. Phosphatidylserine decarboxylase (n-C18:1), EC 4.1.1.65
   2 H+ + phosphatidylserine dioctadec-11-enoyl <-> CO2 + phosphatidylethanolamine dioctadec-11-enoyl  (cytosol)
   Genes: Q7A_RS12995

23. diacylglycerol kinase (n-C16:0), EC 2.7.1.107
   ATP + 1,2-Diacyl-sn-glycerol dihexadecanoyl <-> ADP + 1,2-dihexadecanoyl-sn-glycerol 3-phosphate  (cytosol)
   Genes: Q7A_RS03355 and Q7A_RS01085 and Q7A_RS09530 and Q7A_RS09695

24. CDP-diacylglycerol synthetase (n-C16:0), EC 2.7.7.41
   CTP + 1,2-dihexadecanoyl-sn-glycerol 3-phosphate <-> PPi + H+ + CDP-1,2-dihexadecanoylglycerol  (cytosol)
   Genes: Q7A_RS05525

25. Phosphatidylglycerol synthase (n-C16:0), EC 2.7.8.5
   Glycerol-3-phosphate + CDP-1,2-dihexadecanoylglycerol <-> CMP + Phosphatidylglycerophosphate dihexadecanoyl  (cytosol)
   Genes: Q7A_RS11590 and Q7A_RS10035

26. phosphatidylglycerol phosphate phosphatase (n-C16:0), EC 3.1.3.27
   H2O + Phosphatidylglycerophosphate dihexadecanoyl -> Phosphate + H+ + Phosphatidylglycerol dihexadecanoyl  (cytosol)
   Genes: Q7A_RS04745

27. Phosphatidylserine syntase (n-C16:0), EC 2.7.8.8
   L-Serine + CDP-1,2-dihexadecanoylglycerol -> CMP + 2 H+ + phosphatidylserine dihexadecanoyl  (cytosol)
   Genes: Q7A_RS09960

28. Phosphatidylserine decarboxylase (n-C16:0), EC 4.1.1.65
   2 H+ + phosphatidylserine dihexadecanoyl <-> CO2 + phosphatidylethanolamine dihexadecanoyl  (cytosol)
   Genes: Q7A_RS12995

29. glycerol-3-phosphate acyltransferase (C12:0), EC 2.3.1.15
   Glycerol-3-phosphate + Dodecanoyl-ACP -> ACP + 1-dodecanoyl-sn-glycerol 3-phosphate  (cytosol)
   Genes: Q7A_RS01580 and Q7A_RS09830

30. 1-tetradecanoyl-sn-glycerol 3-phosphate O-acyltransferase (n-C12:0), EC 2.3.1.51
   H+ + Dodecanoyl-ACP + 1-dodecanoyl-sn-glycerol 3-phosphate -> ACP + 1,2-didodecanoyl-sn-glycerol 3-phosphate  (cytosol)
   Genes: Q7A_RS02875 and Q7A_RS14565

31. CDP-diacylglycerol synthetase (n-C12:0), EC 2.7.7.41
   CTP + 1,2-didodecanoyl-sn-glycerol 3-phosphate <-> PPi + H+ + CDP-1,2-didodecanoylglycerol  (cytosol)
   Genes: Q7A_RS05525

32. Phosphatidylserine syntase (n-C12:0), EC 2.7.8.8
   L-Serine + CDP-1,2-didodecanoylglycerol -> CMP + 2 H+ + phosphatidylserine didodecanoyl  (cytosol)
   Genes: Q7A_RS09960

33. Phosphatidylserine decarboxylase (n-C12:0), EC 4.1.1.65
   2 H+ + phosphatidylserine didodecanoyl <-> CO2 + phosphatidylethanolamine didodecanoyl  (cytosol)
   Genes: Q7A_RS12995

34. Phosphatidylglycerol synthase (n-C12:0), EC 2.7.8.5
   Glycerol-3-phosphate + CDP-1,2-didodecanoylglycerol <-> CMP + Phosphatidylglycerophosphate didodecanoyl  (cytosol)
   Genes: Q7A_RS11590 and Q7A_RS10035

35. phosphatidylglycerol phosphate phosphatase (n-C14:0), EC 3.1.3.27
   H2O + Phosphatidylglycerophosphate didodecanoyl -> Phosphate + H+ + Phosphatidylglycerol didodecanoyl  (cytosol)
   Genes: Q7A_RS04745

36. diacylglycerol kinase (n-C12:0), EC 2.7.1.107
   ATP + 1,2-Diacyl-sn-glycerol didodecanoyl <-> ADP + 1,2-didodecanoyl-sn-glycerol 3-phosphate  (cytosol)
   Genes: Q7A_RS09695 and Q7A_RS01085 and Q7A_RS09530 and Q7A_RS03355

37. glycerol-3-phosphate acyltransferase (C14:0), EC 2.3.1.15
   Glycerol-3-phosphate + Myristoyl-ACP -> ACP + 1-tetradecanoyl-sn-glycerol 3-phosphate  (cytosol)
   Genes: Q7A_RS01580 and Q7A_RS09830

38. 1-tetradecanoyl-sn-glycerol 3-phosphate O-acyltransferase (n-C14:0), EC 2.3.1.51
   H+ + Myristoyl-ACP + 1-tetradecanoyl-sn-glycerol 3-phosphate -> ACP + 1,2-ditetradecanoyl-sn-glycerol 3-phosphate  (cytosol)
   Genes: Q7A_RS02875 and Q7A_RS14565

39. CDP-diacylglycerol synthetase (n-C14:0), EC 2.7.7.41
   CTP + 1,2-ditetradecanoyl-sn-glycerol 3-phosphate <-> PPi + H+ + CDP-1,2-ditetradecanoylglycerol  (cytosol)
   Genes: Q7A_RS05525

40. Phosphatidylserine syntase (n-C14:0), EC 2.7.8.8
   L-Serine + CDP-1,2-ditetradecanoylglycerol -> CMP + 2 H+ + phosphatidylserine ditetradecanoyl  (cytosol)
   Genes: Q7A_RS09960

41. Phosphatidylserine decarboxylase (n-C14:0), EC 4.1.1.65
   2 H+ + phosphatidylserine ditetradecanoyl <-> CO2 + phosphatidylethanolamine ditetradecanoyl  (cytosol)
   Genes: Q7A_RS12995

42. Phosphatidylglycerol synthase (n-C14:0), EC 2.7.8.5
   Glycerol-3-phosphate + CDP-1,2-ditetradecanoylglycerol <-> CMP + Phosphatidylglycerophosphate ditetradecanoyl  (cytosol)
   Genes: Q7A_RS11590 and Q7A_RS10035

43. phosphatidylglycerol phosphate phosphatase (n-C14:0), EC 3.1.3.27
   H2O + Phosphatidylglycerophosphate ditetradecanoyl -> Phosphate + H+ + Phosphatidylglycerol ditetradecanoyl  (cytosol)
   Genes: Q7A_RS04745

44. diacylglycerol kinase (n-C14:0), EC 2.7.1.107
   ATP + 1,2-Diacyl-sn-glycerol ditetradecanoyl <-> ADP + 1,2-ditetradecanoyl-sn-glycerol 3-phosphate  (cytosol)
   Genes: Q7A_RS03355 and Q7A_RS01085 and Q7A_RS09530 and Q7A_RS09695

45. glycerol-3-phosphate acyltransferase (C18:1), EC 2.3.1.15
   2 H+ + Glycerol-3-phosphate + Octadecenoyl-ACP -> ACP + 1-octadec-11-enoyl-sn-glycerol 3-phosphate  (cytosol)
   Genes: Q7A_RS01580 and Q7A_RS09830

46. 1-octadec-7-enoyl-sn-glycerol 3-phosphate O-acyltransferase (n-C18:1), EC 2.3.1.51
   H+ + Octadecenoyl-ACP + 1-octadec-11-enoyl-sn-glycerol 3-phosphate -> ACP + 1,2-dioctadec-11-enoyl-sn-glycerol 3-phosphate  (cytosol)
   Genes: Q7A_RS02875 and Q7A_RS14565

47. glycerol-3-phosphate acyltransferase (C14:1), EC 2.3.1.15
   2 H+ + Glycerol-3-phosphate + Tetradecenoyl-ACP -> ACP + 1-tetradec-7-enoyl-sn-glycerol 3-phosphate  (cytosol)
   Genes: Q7A_RS01580 and Q7A_RS09830

48. 1-tetradec-7-enoyl-sn-glycerol 3-phosphate O-acyltransferase (n-C14:1), EC 2.3.1.51
   H+ + Tetradecenoyl-ACP + 1-tetradec-7-enoyl-sn-glycerol 3-phosphate -> ACP + 1,2-ditetradec-7-enoyl-sn-glycerol 3-phosphate  (cytosol)
   Genes: Q7A_RS02875 and Q7A_RS14565

49. glycerol-3-phosphate acyltransferase (C16:1), EC 2.3.1.15
   2 H+ + Glycerol-3-phosphate + Hexadecenoyl-ACP -> ACP + 1-hexadec-9-enoyl-sn-glycerol 3-phosphate  (cytosol)
   Genes: Q7A_RS01580 and Q7A_RS09830

50. 1-hexadec-7-enoyl-sn-glycerol 3-phosphate O-acyltransferase (n-C16:1), EC 2.3.1.51
   H+ + Hexadecenoyl-ACP + 1-hexadec-9-enoyl-sn-glycerol 3-phosphate -> ACP + 1,2-dihexadec-9-enoyl-sn-glycerol 3-phosphate  (cytosol)
   Genes: Q7A_RS02875 and Q7A_RS14565

51. CDP-diacylglycerol synthetase (n-C16:1), EC 2.7.7.41
   CTP + 1,2-dihexadec-9-enoyl-sn-glycerol 3-phosphate <-> PPi + H+ + CDP-1,2-dihexadec-9-enoylglycerol  (cytosol)
   Genes: Q7A_RS05525

52. Phosphatidylserine syntase (n-C16:1), EC 2.7.8.8
   L-Serine + CDP-1,2-dihexadec-9-enoylglycerol -> CMP + 2 H+ + phosphatidylserine dihexadec-9-enoyl  (cytosol)
   Genes: Q7A_RS09960

53. Phosphatidylserine decarboxylase (n-C16:1), EC 4.1.1.65
   2 H+ + phosphatidylserine dihexadec-9-enoyl <-> CO2 + phosphatidylethanolamine dihexadec-9enoyl  (cytosol)
   Genes: Q7A_RS12995

54. Phosphatidylglycerol synthase (n-C16:1), EC 2.7.8.5
   Glycerol-3-phosphate + CDP-1,2-dihexadec-9-enoylglycerol <-> CMP + Phosphatidylglycerophosphate dihexadec-9-enoyl  (cytosol)
   Genes: Q7A_RS11590 and Q7A_RS10035

55. phosphatidylglycerol phosphate phosphatase (n-C16:1), EC 3.1.3.27
   H2O + Phosphatidylglycerophosphate dihexadec-9-enoyl -> Phosphate + H+ + Phosphatidylglycerol dihexadec-9-enoyl  (cytosol)
   Genes: Q7A_RS04745

56. diacylglycerol kinase (n-C16:1), EC 2.7.1.107
   ATP + 1,2-Diacyl-sn-glycerol dihexadec-9-enoyl <-> ADP + 1,2-dihexadec-9-enoyl-sn-glycerol 3-phosphate  (cytosol)
   Genes: Q7A_RS09695 and Q7A_RS01085 and Q7A_RS09530 and Q7A_RS03355

57. glycerol-3-phosphate acyltransferase (C16:0), EC 2.3.1.15
   2 H+ + Glycerol-3-phosphate + Palmitoyl-ACP -> ACP + 1-hexadecanoyl-sn-glycerol 3-phosphate  (cytosol)
   Genes: Q7A_RS01580 and Q7A_RS09830

58. 1-hexadecanoyl-sn-glycerol 3-phosphate O-acyltransferase (n-C16:0), EC 2.3.1.51
   H+ + Palmitoyl-ACP + 1-hexadecanoyl-sn-glycerol 3-phosphate -> ACP + 1,2-dihexadecanoyl-sn-glycerol 3-phosphate  (cytosol)
   Genes: Q7A_RS02875 and Q7A_RS14565

Genes: Q7A_RS02875, Q7A_RS14565, Q7A_RS03355, Q7A_RS01085, Q7A_RS09530, Q7A_RS09695, Q7A_RS05525, Q7A_RS09960, Q7A_RS12995, Q7A_RS04745, Q7A_RS01550, Q7A_RS01580, Q7A_RS09830, Q7A_RS11590, Q7A_RS10035

Subsystem: Glycerophospholipid metabolism